Alanine, aspartate and glutamate metabolism in Scheffersomyces stipitis
Subsystem of Pichia stipitis (ModelSEED/ModelSEEDDatabase), a genome-scale metabolic model of Scheffersomyces stipitis. It holds 22 reactions.

- NAD+ + 2 H2O + (S)-1-Pyrroline-5-carboxylate → H+ + NADH + L-Glutamate in the m. (S)-1-pyrroline-5-carboxylate:NAD+ oxidoreductase, no gene assigned.
- 2-Oxoglutarate + L-Aspartate ⇌ Oxaloacetate + L-Glutamate in the m. L-Aspartate:2-oxoglutarate aminotransferase, no gene assigned.
- H2O + NADP+ + Succinate semialdehyde ⇌ H+ + NADPH + Succinate in the c. Succinate-semialdehyde:NADP+ oxidoreductase, no gene assigned.
- H+ + NADPH + 2-Oxoglutarate + L-Glutamine → NADP+ + 2 L-Glutamate in the c. L-Glutamate:NADP+ oxidoreductase (transaminating), no gene assigned.
- H2O + NAD+ + L-Glutamate → NADH + H+ + 2-Oxoglutarate + NH3 in the c. L-Glutamate:NAD+ oxidoreductase (deaminating), no gene assigned.
- NADH + H+ + 2-Oxoglutarate + L-Glutamine → NAD+ + 2 L-Glutamate in the c. L-glutamate:NAD+ oxidoreductase (transaminating), no gene assigned.
- 2-Oxoglutarate + L-Aspartate ⇌ Oxaloacetate + L-Glutamate in the c. L-Aspartate:2-oxoglutarate aminotransferase, no gene assigned.
- 2-Oxoglutarate + 4-Aminobutanoate ⇌ L-Glutamate + Succinate semialdehyde in the c. 4-Aminobutanoate:2-oxoglutarate aminotransferase, no gene assigned.
- 2-Oxoglutarate + L-Alanine ⇌ Pyruvate + L-Glutamate in the c. L-Alanine:2-oxoglutarate aminotransferase, no gene assigned.
- L-Glutamate → CO2 + 4-Aminobutanoate in the c. L-glutamate 1-carboxy-lyase (4-aminobutanoate-forming), no gene assigned.
- ATP + L-Glutamate + NH3 → ADP + Orthophosphate + L-Glutamine in the c. L-Glutamate:ammonia ligase (ADP-forming), no gene assigned.
- H2O + 5-Phospho-alpha-D-ribose 1-diphosphate + L-Glutamine → Diphosphate + L-Glutamate + 5-Phosphoribosylamine in the c. 5-phosphoribosylamine:diphosphate phospho-alpha-D-ribosyltransferase, no gene assigned.
- beta-D-Fructose 6-phosphate + L-Glutamine → L-Glutamate + D-Glucosamine 6-phosphate in the c. L-glutamine:D-fructose-6-phosphate isomerase (deaminating);, no gene assigned.
- H2O + L-Glutamine → L-Glutamate + NH3 in the c. glutaminase, no gene assigned.
- ATP + H2O + L-Aspartate + L-Glutamine → Diphosphate + AMP + L-Glutamate + L-Asparagine in the c. L-aspartate:L-glutamine amido-ligase (AMP-forming), no gene assigned.
- H2O + L-Asparagine → L-Aspartate + NH3 in the c. L-asparaginase, no gene assigned.
- H2O + Oxygen + L-Aspartate → Oxaloacetate + H2O2 + NH3 in the c. L-Aspartic acid:oxygen oxidoreductase (deaminating), no gene assigned.
- ATP + L-Citrulline + L-Aspartate → Diphosphate + AMP + N-(L-Arginino)succinate in the c. L-Citrulline:L-aspartate ligase (AMP-forming), no gene assigned.
- N-(L-Arginino)succinate → Fumarate + L-Arginine in the c. 2-(Nomega-L-arginino)succinate arginine-lyase (fumarate-forming), no gene assigned.
- 2 ATP + H2O + CO2 + L-Glutamine → 2 ADP + Orthophosphate + L-Glutamate + Carbamoyl phosphate in the c. Carbon-dioxide:ammonia ligase, no gene assigned.
- 2 ATP + H2O + CO2 + L-Glutamine → 2 ADP + Orthophosphate + L-Glutamate + Carbamoyl phosphate in the c. hydrogen-carbonate:L-glutamine amido-ligase (ADP-forming,, no gene assigned.
- H+ + NADPH + 2-Oxoglutarate + NH3 → H2O + NADP+ + L-Glutamate in the c. L-Glutamate:NADP+ oxidoreductase (deaminating), no gene assigned.